AGORA2 Escherichia coli p0305293 11: Biotin metabolism
Organism: Escherichia coli p0305293 11
17 reactions and 9 genes.

reaction | equation | compartment | EC | gene rule | PMID
AOXSr: 8-amino-7-oxononanoate synthase | L-alanine + proton + Pimeloyl-CoA ⇌ 8-Amino-7-oxononanoate + Carbon dioxide + Coenzyme A | cytosol | 2.3.1.47 | - | -
AMAOTr: adenosylmethionine-8-amino-7-oxononanoate transaminase | 8-Amino-7-oxononanoate + S-Adenosyl-L-methionine ⇌ S-Adenosyl-4-methylthio-2-oxobutanoate + 7,8-Diaminononanoate | cytosol | 2.6.1.62 | 1116099.3.1112.peg | -
DBTS: dethiobiotin synthase | ATP + Carbon dioxide + 7,8-Diaminononanoate → ADP + Dethiobiotin + 3 proton + hydrogenphosphate | cytosol | 6.3.3.3 | 1116099.3.1116.peg or 1116099.3.1578.peg | -
BTS4: Biotin synthase | S-Adenosyl-L-methionine + Dethiobiotin + Sulfur → Biotin + 5-Deoxyadenosine + proton + L-methionine | cytosol | 2.8.1.6 | 1116099.3.1113.peg | -
BSORx: Biotin sulfoxide reductase | d-biotin d-sulfoxide + proton + Nicotinamide adenine dinucleotide - reduced → Biotin + Water + Nicotinamide adenine dinucleotide | cytosol | 1.-.-.- | ECP030529311_RS21060 | -
BSORy: Biotin sulfoxide reductase | d-biotin d-sulfoxide + proton + Nicotinamide adenine dinucleotide phosphate - reduced → Biotin + Water + Nicotinamide adenine dinucleotide phosphate | cytosol | 1.-.-.- | ECP030529311_RS21060 | -
BTNCLi: biotin-carboxyl-carrier-protein:carbon-dioxide ligase (ADP-forming) | Holocarboxylase (biotin covalent bound to Lys residue of apoC) + ATP + Bicarbonate → ADP + Carboxybiotin-carboxyl-carrier protein + proton + hydrogenphosphate | cytosol | - | ECP030529311_RS20195 and unknown gene and ECP030529311_RS19810 and ECP030529311_RS19805 | -
MALCOAMT: Malonyl-CoA methyltransferase BioC | S-Adenosyl-L-methionine + Malonyl-CoA → S-Adenosyl-L-homocysteine + Malonyl-CoA methyl ester | cytosol | 2.1.1.197 | - | -
MALCOACD: Malonyl-CoA condensation catalyzed by FabH | proton + Malonyl-[acyl-carrier protein] + Malonyl-CoA methyl ester → 3-ketoglutaryl-ACP methyl ester + Carbon dioxide + Coenzyme A | cytosol | - | - | -
3OAACPR1: 3-ketoacyl-ACP-reductase (FabG) | 3-ketoglutaryl-ACP methyl ester + proton + Nicotinamide adenine dinucleotide phosphate - reduced → 3-hydroxyglutaryl-ACP methyl ester + Nicotinamide adenine dinucleotide phosphate | cytosol | - | - | -
3HACPR1: 3-hydroxyacyl-ACP-dehydratase (FabZ) | 3-hydroxyglutaryl-ACP methyl ester → Enoylglutaryl-ACP methyl ester + Water | cytosol | - | - | -
EACPR1: Enoyl-ACP-reductase (FabI) | Enoylglutaryl-ACP methyl ester + proton + Nicotinamide adenine dinucleotide phosphate - reduced → Glutaryl-ACP methyl ester + Nicotinamide adenine dinucleotide phosphate | cytosol | - | - | -
GACPCD: Glutaryl-ACP condensation catalyzed by FabB or FabF | Glutaryl-ACP methyl ester + proton + Malonyl-[acyl-carrier protein] → 3-ketopimeloyl-ACP methyl ester + acyl carrier protein + Carbon dioxide | cytosol | - | - | -
3OAACPR2: 3-ketoacyl-ACP-reductase (FabG) | 3-ketopimeloyl-ACP methyl ester + proton + Nicotinamide adenine dinucleotide phosphate - reduced → 3-hydroxypimeloyl-ACP methyl ester + Nicotinamide adenine dinucleotide phosphate | cytosol | - | - | -
3HACPR2: 3-hydroxyacyl-ACP-dehydratase (FabZ) | 3-hydroxypimeloyl-ACP methyl ester → Enoylpimeloyl-ACP methyl ester + Water | cytosol | - | - | -
EACPR2: Enoyl-ACP-reductase (FabI) | Enoylpimeloyl-ACP methyl ester + proton + Nicotinamide adenine dinucleotide phosphate - reduced → Nicotinamide adenine dinucleotide phosphate + Pimeloyl-ACP methyl ester | cytosol | - | - | -
PMACPME: Cleavage of ester from pimeloyl-ACP methyl ester (BioH) | Water + Pimeloyl-ACP methyl ester → proton + methanol + Pimeloyl-ACP | cytosol | 3.1.1.85 | 1116099.3.3942_4.peg | -

Genes: 1116099.3.1112.peg, ECP030529311_RS21060, ECP030529311_RS20195, ECP030529311_RS19810, ECP030529311_RS19805, 1116099.3.1113.peg, 1116099.3.1116.peg, 1116099.3.1578.peg, 1116099.3.3942_4.peg